Valine, leucine and isoleucine degradation in Pelodictyon luteolum DSM 273
Subsystem of KBase model GCF_000012485.1, a genome-scale metabolic model of Pelodictyon luteolum DSM 273. It holds 5 reactions and 3 genes.
The model file names no subsystems; reactions are grouped by the subsystem or pathway that their identifiers have in BiGG, VMH, KEGG or MetaCyc, so a group may be only a fragment of its pathway.

- 2-Oxoglutarate + L-Isoleucine <=> L-Glutamate + 3MOP in the cytosol. L-Isoleucine:2-oxoglutarate aminotransferase (EC 2.6.1.42), encoded by PLUT_RS08285. KEGG R02199.
- 2-Oxoglutarate + L-Valine <=> L-Glutamate + 3-Methyl-2-oxobutanoate in the cytosol. L-Valine:2-oxoglutarate aminotransferase (EC 2.6.1.42, 2.6.1.6), encoded by PLUT_RS08285. KEGG R01214.
- 2-Oxoglutarate + L-Leucine <=> L-Glutamate + 4MOP in the cytosol. L-Leucine:2-oxoglutarate aminotransferase (EC 2.6.1.42, 2.6.1.6, 2.6.1.67), encoded by PLUT_RS08285. KEGG R01090.
- L-methylmalonyl-CoA <=> D-methylmalonyl-CoA in the cytosol. Methylmalonyl-CoA epimerase (EC 5.1.99.1), encoded by PLUT_RS06695. KEGG R02765.
- L-methylmalonyl-CoA <=> Succinyl-CoA in the cytosol. (R)-Methylmalonyl-CoA CoA-carbonylmutase (EC 5.4.99.2), encoded by PLUT_RS06710. KEGG R00833.